One subsystem of Fischerella-sp-NIES-3754 (paromita98/RECONSTRUCTION-OF-GENOME-SCALE-METABOLIC-MODEL), a genome-scale metabolic model of an organism or community that the file does not name: 3 reactions and 3 genes.

1. 3-oxoadipate:NAD+ oxidoreductase, EC 1.3.1.32
   H+ + NADH + Maleylacetate -> NAD + 3-Oxoadipate  (cytosol)
   Genes: NZ_AP017305_1_109127_107763 or NZ_AP017305_1_5547759_5546338 or NZ_AP017305_1_5583292_5581853

2. 3-oxoadipate:NADP+ oxidoreductase, EC 1.3.1.32
   H+ + NADPH + Maleylacetate -> NADP + 3-Oxoadipate  (cytosol)
   Genes: NZ_AP017305_1_109127_107763 or NZ_AP017305_1_5547759_5546338 or NZ_AP017305_1_5583292_5581853

3. maleylacetate reductase, EC 1.3.1.32
   H+ + NADH + 5-Methylmaleylacetate -> NAD + 2-Methyl-3-oxoadipate  (cytosol)
   Genes: NZ_AP017305_1_109127_107763 or NZ_AP017305_1_5547759_5546338 or NZ_AP017305_1_5583292_5581853

Subsystem: 4-chlorocatechol degradation